TBhypo3838_SEED_model (joshamilton/Hamilton_acI_2017): Folate biosynthesis
Organism: an organism or community that the file does not name
11 reactions and 7 genes.
The model file names no subsystems; reactions are grouped by the subsystem or pathway that their identifiers have in BiGG, VMH, KEGG or MetaCyc, so a group may be only a fragment of its pathway.

reaction | equation | compartment | EC | gene rule | PMID
GTP 7,8-8,9-dihydrolase | H2O + GTP => Formamidopyrimidine nucleoside triphosphate | cytosol_0 | 3.5.4.16 | TBhypo3838_CDS_655 or TBhypo3838_CDS_823 | -
Formamidopyrimidine nucleoside triphosphate 7,8-8,9-dihydrolase | H2O + Formamidopyrimidine nucleoside triphosphate <=> H+ + 2,5-Diaminopyrimidine nucleoside triphosphate + Formate | cytosol_0 | 3.5.4.16 | TBhypo3838_CDS_655 or TBhypo3838_CDS_823 | -
GTP 7,8-8,9-dihydrolase | 2,5-Diaminopyrimidine nucleoside triphosphate <=> 2,5-Diamino-6-(5'-triphosphoryl-3',4'-trihydroxy-2'-oxopentyl)- amino-4-oxopyrimidine | cytosol_0 | 6.-.-.- | TBhypo3838_CDS_655 or TBhypo3838_CDS_823 | -
2-Amino-4-hydroxy-6-(erythro-1,2,3-trihydroxypropyl) | 2,5-Diamino-6-(5'-triphosphoryl-3',4'-trihydroxy-2'-oxopentyl)- amino-4-oxopyrimidine => H2O + 7,8-Dihydroneopterin 3'-triphosphate | cytosol_0 | 3.5.4.16 | TBhypo3838_CDS_655 or TBhypo3838_CDS_823 | -
2-Amino-4-hydroxy-6-(D-erythro-1,2,3-trihydroxypropyl)-7,8- | Dihydroneopterin <=> 6-hydroxymethyl dihydropterin + Glycolaldehyde | cytosol_0 | 4.1.2.25 | TBhypo3838_CDS_657 | -
2-Amino-4-hydroxy-6-hydroxymethyl-7,8-dihydropteridine:4- | 6-hydroxymethyl dihydropterin + ABEE <=> Dihydropteroate + H2O | cytosol_0 | 2.5.1.15 | TBhypo3838_CDS_656 | -
7,8-dihydropteroate:L-glutamate ligase (ADP-forming) | Dihydropteroate + ATP + L-Glutamate => H+ + Dihydrofolate + Phosphate + ADP | cytosol_0 | 6.3.2.17 | TBhypo3838_CDS_862 and TBhypo3838_CDS_862 | -
ATP:2-amino-4-hydroxy-6-hydroxymethyl-7,8-dihydropteridine | 6-hydroxymethyl dihydropterin + ATP <=> AMP + 2-Amino-4-hydroxy-6-hydroxymethyl-7-8-dihydropteridinediphosphate | cytosol_0 | 2.7.6.3 | TBhypo3838_CDS_658 | -
2-Amino-4-hydroxy-6-hydroxymethyl-7,8-dihydropteridine- | 2-Amino-4-hydroxy-6-hydroxymethyl-7-8-dihydropteridinediphosphate + ABEE => Dihydropteroate + PPi | cytosol_0 | 2.5.1.15 | TBhypo3838_CDS_656 | -
chorismate:L-glutamine aminotransferase | L-Glutamine + Chorismate <=> ADC + L-Glutamate | cytosol_0 | 2.6.1.85 | TBhypo3838_CDS_879 or TBhypo3838_CDS_879 | -
Tetrahydrofolate:L-glutamate gamma-ligase (ADP-forming) | ATP + Tetrahydrofolate + L-Glutamate => H+ + Phosphate + THF-L-glutamate + ADP | cytosol_0 | 6.3.2.17 | TBhypo3838_CDS_862 and TBhypo3838_CDS_862 | -